One subsystem of Clostridium_perfringens_ATCC_13124_SEED_model (Waschina/gapseqEval), a genome-scale metabolic model of Clostridium perfringens ATCC 13124: 10 reactions and 10 genes.
The model file names no subsystems; reactions are grouped by the subsystem or pathway that their identifiers have in BiGG, VMH, KEGG or MetaCyc, so a group may be only a fragment of its pathway.

1. (S)-2-Methyl-3-oxopropanoyl-CoA:pyruvate carboxyltransferase, EC 2.1.3.1
   Pyruvate + D-methylmalonyl-CoA <=> Oxaloacetate + Propionyl-CoA  (cytosol_0)
   Genes: fig|195103.10.peg.1341

2. Malonyl CoA pyruvate carboxytransferase, EC 2.1.3.1
   Pyruvate + Malonyl-CoA <=> Acetyl-CoA + Oxaloacetate  (cytosol_0)
   Genes: fig|195103.10.peg.1341

3. propanoyl CoA formate C propanoyltransferase, EC 2.3.1.-, 2.3.1.54
   CoA + 2-Oxobutyrate <=> Formate + Propionyl-CoA  (cytosol_0)
   Genes: fig|195103.10.peg.1311

4. propanoyl CoA phosphate propanoyltransferase, EC 2.3.1.-, 2.3.1.222, 2.3.1.8
   Phosphate + Propionyl-CoA <=> CoA + Propionyl phosphate  (cytosol_0)
   Genes: fig|195103.10.peg.1923

5. ATP propanoate phosphotransferase, EC 2.7.2.1, 2.7.2.15
   ATP + Propionate <=> ADP + Propionyl phosphate  (cytosol_0)
   Genes: fig|195103.10.peg.1922 or fig|195103.10.peg.193

6. 3 oxopropanoate NADP plus oxidoreductase CoA malonylating, EC 1.2.1.-, 1.2.1.18, 1.2.1.75
   NADP + CoA + 3-Oxopropanoate <=> NADPH + H+ + Malonyl-CoA  (cytosol_0)
   Genes: fig|195103.10.peg.2100

7. glycerone phosphate phosphate lyase methylglyoxal forming, EC 4.2.3.3
   Glycerone-phosphate => Phosphate + 2-Oxopropanal  (cytosol_0)
   Genes: fig|195103.10.peg.1221

8. Propane-1,2-diol:NAD+ oxidoreductase, EC 1.1.1.77
   NAD + 1,2-Propanediol <=> NADH + H+ + L-Lactaldehyde  (cytosol_0)
   Genes: fig|195103.10.peg.1011 or fig|195103.10.peg.1011

9. Propane-1,3-diol:NAD+ 1-oxidoreductase, EC 1.1.1.1, 1.1.1.202
   NADH + H+ + Propanal <=> NAD + Optal  (cytosol_0)
   Genes: fig|195103.10.peg.1138

10. 2-Hydroxybutyrate:NAD+ oxidoreductase, EC 1.1.1.27
   NAD + 2-Hydroxybutyrate <=> NADH + H+ + 2-Oxobutyrate  (cytosol_0)
   Genes: fig|195103.10.peg.87

Subsystem: Propanoate metabolism